# Vitamin B6 metabolism - Buchnera aphidicola BCc
KEGG pathway bcc00750
Organism: Buchnera aphidicola BCc (Prokaryotes > Bacteria > Enterobacteria > Buchnera)
Projected from a reference pathway through KEGG orthologs, so not all of it need apply to this organism.
Class: Metabolism > Metabolism of cofactors and vitamins

## Reactions
- 2-Oxo-3-hydroxy-4-phosphobutanoate <=> O-Phospho-4-hydroxy-L-threonine. O-Phospho-4-hydroxy-L-threonine + 2-Oxoglutarate <=> 2-Oxo-3-hydroxy-4-phosphobutanoate + L-Glutamate (R05085, EC 2.6.1.52). Catalysed by phosphoserine aminotransferase: serC (BCc_192).
- O-Phospho-4-hydroxy-L-threonine => 4-Hydroxy-L-threonine. O-Phospho-4-hydroxy-L-threonine + H2O <=> 4-Hydroxy-L-threonine + Orthophosphate (R05086, EC 4.2.3.1). Catalysed by threonine synthase: thrC (BCc_125).
